One subsystem of AGORA2 Staphylococcus aureus M1320, a genome-scale metabolic model of Staphylococcus aureus M1320, version 2.01: 184 reactions and 150 genes (part 2 of 2).

- ATP [cytosol] + Glycylphenylalanine [extracellular space] + Water [cytosol] => ADP [cytosol] + Glycylphenylalanine [cytosol] + proton [cytosol] + hydrogenphosphate [cytosol]. Glycyl-L-phenylalanine transport via ABC system, encoded by (U7Q_RS06505 or U7Q_RS06525) or (U7Q_RS06495 or U7Q_RS06535) or (U7Q_RS06520 or U7Q_RS06500) or U7Q_RS14040 or (U7Q_RS06515 or U7Q_RS06510 or U7Q_RS16365). MetaNetX MNXR29610.
- ATP [cytosol] + Glycylproline [extracellular space] + Water [cytosol] => ADP [cytosol] + Glycylproline [cytosol] + proton [cytosol] + hydrogenphosphate [cytosol]. Glycyl-L-proline transport via ABC system, encoded by (U7Q_RS06505 or U7Q_RS06525) or (U7Q_RS06495 or U7Q_RS06535) or (U7Q_RS06500 or U7Q_RS06520) or U7Q_RS14040 or (U7Q_RS06515 or U7Q_RS16365 or U7Q_RS06510). MetaNetX MNXR27780.
- ATP [cytosol] + Glycyl-L-tyrosine [extracellular space] + Water [cytosol] => ADP [cytosol] + Glycyl-L-tyrosine [cytosol] + proton [cytosol] + hydrogenphosphate [cytosol]. Glycyl-L-tyrosine transport via ABC system, encoded by (U7Q_RS06505 or U7Q_RS06525) or (U7Q_RS06535 or U7Q_RS06495) or (U7Q_RS06520 or U7Q_RS06500) or U7Q_RS14040 or (U7Q_RS06515 or U7Q_RS16365 or U7Q_RS06510). MetaNetX MNXR29611.
- Glycine [extracellular space] + proton [extracellular space] <=> Glycine [cytosol] + proton [cytosol]. Glycine Reversible Transport via Proton Symport, encoded by 1158486.3.1185_7.peg or 1158486.3.1948_7.peg. MetaNetX MNXR100368.
- Water [extracellular space] <=> Water [cytosol]. H2O Transport via Diffusion, no gene assigned. MetaNetX MNXR98641.
- Hydrogen sulfide [extracellular space] <=> Hydrogen sulfide [cytosol]. h2s transport (diffusion), no gene assigned. MetaNetX MNXR31666.
- ATP [cytosol] + Water [cytosol] + Protoheme [extracellular space] => ADP [cytosol] + proton [cytosol] + Protoheme [cytosol] + hydrogenphosphate [cytosol]. Heme transport via ABC system (EC 3.6.3.41), encoded by (U7Q_RS06740 or U7Q_RS15765 or U7Q_RS12645) and U7Q_RS12635 and U7Q_RS12640. MetaNetX MNXR76153.
- ATP [cytosol] + Water [cytosol] + Hg2+ [cytosol] => ADP [cytosol] + proton [cytosol] + Hg2+ [extracellular space] + hydrogenphosphate [cytosol]. Mercury (Hg+2) ABC transporter, encoded by U7Q_RS14480. MetaNetX MNXR2956.
- L-histidine [cytosol] <=> L-histidine [extracellular space]. Transport of L-Histidine by Y+ Transporter, encoded by 1158486.3.1826_16.peg.
- proton [extracellular space] + L-isoleucine [extracellular space] <=> proton [cytosol] + L-isoleucine [cytosol]. L-isoleucine reversible transport via proton symport, encoded by U7Q_RS16700 or U7Q_RS08575 or U7Q_RS16115. MetaNetX MNXR3095.
- L-isoleucine [extracellular space] + Sodium [extracellular space] => L-isoleucine [cytosol] + Sodium [cytosol]. Transport of L-Isoleucine  via Sodium Symport, encoded by 1158486.3.2516_27.peg or 1158486.3.897_27.peg. MetaNetX MNXR100823.
- proton [extracellular space] + Inosine [extracellular space] <=> proton [cytosol] + Inosine [cytosol]. Inosine Transport in via Proton Symport, Reversible, encoded by U7Q_RS04305. MetaNetX MNXR100850.
- Lactose [extracellular space] + Phosphoenolpyruvate [cytosol] => Lactose 6-phosphate [cytosol] + Pyruvate [cytosol]. Lactose transport via PEP:Pyr PTS (EC 2.8.3.1), encoded by U7Q_RS12710 or U7Q_RS12715 or U7Q_RS12710. MetaNetX MNXR3198.
- proton [extracellular space] + L-leucine [extracellular space] <=> proton [cytosol] + L-leucine [cytosol]. L-leucine reversible transport via proton symport, encoded by U7Q_RS08575 or U7Q_RS16115 or U7Q_RS16700. MetaNetX MNXR3223.
- L-leucine [extracellular space] + Sodium [extracellular space] => L-leucine [cytosol] + Sodium [cytosol]. Transport of L-Leucine via Sodium Symport, encoded by 1158486.3.2516_27.peg or 1158486.3.897_27.peg. MetaNetX MNXR101056.
- proton [extracellular space] + L-lysine [cytosol] => proton [cytosol] + L-lysine [extracellular space]. L-lysine transport out via proton antiport (cytoplasm to extracellular), encoded by U7Q_RS05690.
- proton [extracellular space] + L-lactate [extracellular space] <=> proton [cytosol] + L-lactate [cytosol]. L-Lactate Reversible Transport via Proton Symport, encoded by U7Q_RS15745 or U7Q_RS13555. MetaNetX MNXR101277.
- L-malate [extracellular space] + Sodium [extracellular space] <=> L-malate [cytosol] + Sodium [cytosol]. na1[c]/malate symporter, encoded by U7Q_RS15160. MetaNetX MNXR27594.
- proton [extracellular space] + L-malate [extracellular space] <=> proton [cytosol] + L-malate [cytosol]. L-malate reversible transport via proton symport, encoded by U7Q_RS15160. MetaNetX MNXR3409.
- ATP [cytosol] + Water [cytosol] + Maltohexaose [extracellular space] => ADP [cytosol] + proton [cytosol] + Maltohexaose [cytosol] + hydrogenphosphate [cytosol]. maltohexaose transport via ABC system, encoded by U7Q_RS16260 or U7Q_RS16265 or U7Q_RS16250 or U7Q_RS16255. MetaNetX MNXR55687.
- ATP [cytosol] + Water [cytosol] + maltotriose [extracellular space] => ADP [cytosol] + proton [cytosol] + maltotriose [cytosol] + hydrogenphosphate [cytosol]. Maltotriose transport via ABC system (EC 3.6.3), encoded by U7Q_RS16265 and U7Q_RS16255 and U7Q_RS16260 and U7Q_RS16250. MetaNetX MNXR55689.
- ATP [cytosol] + Water [cytosol] + Maltose [extracellular space] => ADP [cytosol] + proton [cytosol] + Maltose [cytosol] + hydrogenphosphate [cytosol]. maltose transport via ABC system (EC 3.6.3.19), encoded by U7Q_RS16250 or U7Q_RS16250 or (U7Q_RS16260 and U7Q_RS16255 and U7Q_RS16265). MetaNetX MNXR3403.
- Maltose [extracellular space] + Phosphoenolpyruvate [cytosol] => Maltose 6-phosphate [cytosol] + Pyruvate [cytosol]. maltose transport via PEP:Pyr PTS, encoded by unknown gene and U7Q_RS16390 and U7Q_RS06970 and U7Q_RS16390. MetaNetX MNXR3404.
- D-Mannose 6-phosphate [extracellular space] + 2 hydrogenphosphate [cytosol] => D-Mannose 6-phosphate [cytosol] + 2 hydrogenphosphate [extracellular space]. Mannose-6-phosphate transport via phosphate antiport, encoded by U7Q_RS16290. MetaNetX MNXR3419.
- ATP [cytosol] + Water [cytosol] + D-Mannose [extracellular space] => ADP [cytosol] + proton [cytosol] + D-Mannose [cytosol] + hydrogenphosphate [cytosol]. mannose transport via ABC transporter, no gene assigned.
- D-Mannose [extracellular space] + Phosphoenolpyruvate [cytosol] => D-Mannose 6-phosphate [cytosol] + Pyruvate [cytosol]. D-mannose transport via PEP:Pyr PTS, encoded by U7Q_RS06970 and U7Q_RS14900 and U7Q_RS14900 and unknown gene and U7Q_RS14900. MetaNetX MNXR3429.
- ATP [cytosol] + Water [cytosol] + L-methionyl-L-alanine [extracellular space] => ADP [cytosol] + proton [cytosol] + L-methionyl-L-alanine [cytosol] + hydrogenphosphate [cytosol]. L-methionyl-L-alanine transport via ABC system, encoded by (U7Q_RS06505 or U7Q_RS06525) or (U7Q_RS06535 or U7Q_RS06495) or (U7Q_RS06500 or U7Q_RS06520) or U7Q_RS14040 or (U7Q_RS06515 or U7Q_RS16365 or U7Q_RS06510). MetaNetX MNXR79907.
- ATP [cytosol] + Water [cytosol] + D-Methionine [extracellular space] => ADP [cytosol] + proton [cytosol] + D-Methionine [cytosol] + hydrogenphosphate [cytosol]. D-methionine transport via ABC system, encoded by (U7Q_RS05755 or U7Q_RS17335) and unknown gene and (U7Q_RS17340 or U7Q_RS05760). MetaNetX MNXR3489.
- ATP [cytosol] + Water [cytosol] + L-Methionine Sulfoxide [extracellular space] => ADP [cytosol] + proton [cytosol] + L-Methionine Sulfoxide [cytosol] + hydrogenphosphate [cytosol]. L-methionine S-oxide transport via ABC system, encoded by (U7Q_RS17335 or U7Q_RS05755) and (U7Q_RS17340 or U7Q_RS05760) and unknown gene. MetaNetX MNXR3496.
- ATP [cytosol] + Water [cytosol] + L-methionine-R-sulfoxide [extracellular space] => ADP [cytosol] + proton [cytosol] + L-methionine-R-sulfoxide [cytosol] + hydrogenphosphate [cytosol]. L-methionine R-oxide transport via ABC system, encoded by (U7Q_RS17340 or U7Q_RS05760) and unknown gene and (U7Q_RS05755 or U7Q_RS17335). MetaNetX MNXR27805.
- ATP [cytosol] + Water [cytosol] + L-methionine [extracellular space] => ADP [cytosol] + proton [cytosol] + L-methionine [cytosol] + hydrogenphosphate [cytosol]. L-methionine transport via ABC system, encoded by 1158486.3.2192_28.peg or 1158486.3.2194_26.peg or 1158486.3.2646_23.peg or 1158486.3.2647_24.peg or 1158486.3.332_23.peg or 1158486.3.333_24.peg. MetaNetX MNXR3503.
- proton [extracellular space] + L-methionine [extracellular space] <=> proton [cytosol] + L-methionine [cytosol]. L-methionine reversible transport via proton symport, encoded by 1158486.3.1836.peg.
- Menaquinone 8 [cytosol] <=> Menaquinone 8 [extracellular space]. Menaquinone Secretion/ Uptake (Menaquinone 8), no gene assigned.
- D-Mannitol [extracellular space] + Phosphoenolpyruvate [cytosol] => D-Mannitol 1-phosphate [cytosol] + Pyruvate [cytosol]. mannitol transport via PEP:Pyr PTS, encoded by U7Q_RS12395 and U7Q_RS12405 and U7Q_RS06970 and unknown gene and U7Q_RS12395. MetaNetX MNXR38088.
- ATP [cytosol] + Water [cytosol] + Mn2+ [extracellular space] => ADP [cytosol] + proton [cytosol] + Mn2+ [cytosol] + hydrogenphosphate [cytosol]. manganese transport via ABC system (EC 3.6.3.35), encoded by U7Q_RS04845 and U7Q_RS04850 and unknown gene and U7Q_RS04855. MetaNetX MNXR19986.
- proton [extracellular space] + Mn2+ [extracellular space] => proton [cytosol] + Mn2+ [cytosol]. manganese transport in via proton symport, encoded by U7Q_RS07075. MetaNetX MNXR69476.
- Menaquinone 7 [cytosol] => Menaquinone 7 [extracellular space]. Menaquinone 7 secretion, no gene assigned.
- proton [cytosol] + Nicotinate [cytosol] <=> proton [extracellular space] + Nicotinate [extracellular space]. Nicotinic acid transport by proton symport reversible, no gene assigned.
- proton [extracellular space] + Sodium [cytosol] => proton [cytosol] + Sodium [extracellular space]. sodium transport out via proton antiport, encoded by (U7Q_RS06605 or U7Q_RS04835 or U7Q_RS13910) or ((U7Q_RS13910 or U7Q_RS04835 or U7Q_RS06605) and U7Q_RS13225).
- proton [cytosol] + Nicotinamide [cytosol] <=> proton [extracellular space] + Nicotinamide [extracellular space]. Nicotinamide transport by proton symport reversible, no gene assigned. MetaNetX MNXR29121.
- Ammonium [extracellular space] <=> Ammonium [cytosol]. Transport of Ammonium ion (EC 3.2.1.18), no gene assigned. MetaNetX MNXR82602.
- ATP [cytosol] + Water [cytosol] + nickel [extracellular space] => ADP [cytosol] + proton [cytosol] + nickel [cytosol] + hydrogenphosphate [cytosol]. nickel transport via ABC system (EC 3.6.3.24), encoded by U7Q_RS15175. MetaNetX MNXR19978.
- proton [extracellular space] + Nitrate [extracellular space] => proton [cytosol] + Nitrate [cytosol]. nitrate transport in via proton symport, encoded by U7Q_RS13655. MetaNetX MNXR3846.
- Nitrite [cytosol] + Nitrate [extracellular space] => Nitrite [extracellular space] + Nitrate [cytosol]. nitrate transport in via nitrite antiport, encoded by 1158486.3.1898_15.peg.
- O2 [extracellular space] => O2 [cytosol]. O2 transport in via diffusion, no gene assigned.
- ATP [cytosol] + Water [cytosol] + Lead [cytosol] => ADP [cytosol] + proton [cytosol] + Lead [extracellular space] + hydrogenphosphate [cytosol]. Lead (Pb+2) ABC transporter, encoded by U7Q_RS14480. MetaNetX MNXR94339.
- Pimelate [extracellular space] <=> Pimelate [cytosol]. pimelate transport via diffusion, reversible, no gene assigned.
- ATP [cytosol] + Water [cytosol] + hydrogenphosphate [extracellular space] => ADP [cytosol] + proton [cytosol] + 2 hydrogenphosphate [cytosol]. phosphate transport via ABC system (EC 3.6.3.27), encoded by U7Q_RS08470 and U7Q_RS08475 and U7Q_RS08480 and U7Q_RS08485. MetaNetX MNXR4293.
- proton [extracellular space] + hydrogenphosphate [extracellular space] => proton [cytosol] + hydrogenphosphate [cytosol]. PIt6b irreversible, encoded by U7Q_RS05005.
- 3 Sodium [extracellular space] + hydrogenphosphate [extracellular space] => 3 Sodium [cytosol] + hydrogenphosphate [cytosol]. PIt7ir, encoded by U7Q_RS15720.
- Sodium [extracellular space] + (R)-Pantothenate [extracellular space] => Sodium [cytosol] + (R)-Pantothenate [cytosol]. Pantothenate sodium symporter, encoded by 1158486.3.1409_1.peg. MetaNetX MNXR103054.
- proton [cytosol] + Diphosphate [cytosol] => proton [extracellular space] + Diphosphate [extracellular space]. Diphosphate export via proton symport, encoded by U7Q_RS05005. MetaNetX MNXR29077.
- L-proline [extracellular space] <=> L-proline [cytosol]. Transport of Proline via Pat4, encoded by U7Q_RS04565. MetaNetX MNXR4457.
- proton [extracellular space] + L-proline [extracellular space] => proton [cytosol] + L-proline [cytosol]. L proline transport in via proton symport, encoded by U7Q_RS04565.
- Sodium [extracellular space] + L-proline [extracellular space] => Sodium [cytosol] + L-proline [cytosol]. Na+/Proline-L Symporter, encoded by U7Q_RS11245. MetaNetX MNXR103197.
- ATP [cytosol] + Water [cytosol] + Putrescine [extracellular space] => ADP [cytosol] + proton [cytosol] + hydrogenphosphate [cytosol] + Putrescine [cytosol]. Putrescine-ABC transport (EC 3.6.3.31), encoded by U7Q_RS07055 and unknown gene and U7Q_RS07045 and U7Q_RS07050 and unknown genes and U7Q_RS07060. MetaNetX MNXR29076.
- proton [extracellular space] + Riboflavin [extracellular space] <=> proton [cytosol] + Riboflavin [cytosol]. riboflavin transport in via proton symport reversible, encoded by U7Q_RS08940. MetaNetX MNXR4624.
- Phosphoenolpyruvate [cytosol] + Salicin [extracellular space] => Pyruvate [cytosol] + Salicin 6-phosphate [cytosol]. salicin transport via PEP:Pyr PTS, encoded by unknown genes and U7Q_RS06970. MetaNetX MNXR55898.
- Phosphoenolpyruvate [cytosol] + D-glucitol [extracellular space] => Pyruvate [cytosol] + D-Sorbitol 6-phosphate [cytosol]. D sorbitol transport via PEPPyr PTS, encoded by unknown gene and U7Q_RS06970 and unknown genes. MetaNetX MNXR4785.
- proton [extracellular space] + L-serine [extracellular space] <=> proton [cytosol] + L-serine [cytosol]. L-serine reversible transport via proton symport, encoded by U7Q_RS13905 or U7Q_RS09965. MetaNetX MNXR104352.
- ATP [cytosol] + Water [cytosol] + Siroheme [extracellular space] => ADP [cytosol] + proton [cytosol] + hydrogenphosphate [cytosol] + Siroheme [cytosol]. Siroheme transport via ABC system, no gene assigned.
- proton [extracellular space] + sulfate [extracellular space] <=> proton [cytosol] + sulfate [cytosol]. sulfate transport in via proton symport, no gene assigned. MetaNetX MNXR4870.
- ATP [cytosol] + Water [cytosol] + Spermidine [extracellular space] => ADP [cytosol] + proton [cytosol] + hydrogenphosphate [cytosol] + Spermidine [cytosol]. spermidine transport via ABC system (EC 3.6.3.31), encoded by U7Q_RS07060 and unknown genes and U7Q_RS07050 and U7Q_RS07045 and unknown gene and U7Q_RS07055. MetaNetX MNXR29075.
- proton [extracellular space] + Succinate [extracellular space] <=> proton [cytosol] + Succinate [cytosol]. succinate transport via proton symport, no gene assigned. MetaNetX MNXR4949.
- Phosphoenolpyruvate [cytosol] + Sucrose [extracellular space] => Pyruvate [cytosol] + Sucrose 6-phosphate [cytosol]. sucrose transport via PEP:Pyr PTS (EC 2.7.1.69), encoded by U7Q_RS13610 and unknown gene and U7Q_RS06970 and U7Q_RS13610. MetaNetX MNXR4963.
- proton [extracellular space] + Thymidine [extracellular space] <=> proton [cytosol] + Thymidine [cytosol]. Thymidine Transport in via Proton Symport Reversible, encoded by U7Q_RS04305. MetaNetX MNXR5042.
- Sodium [extracellular space] + Thymidine [extracellular space] => Sodium [cytosol] + Thymidine [cytosol]. Thymidine Transport in via Sodium Symport, encoded by U7Q_RS16735. MetaNetX MNXR104819.
- ATP [cytosol] + Water [cytosol] + Thiamin [extracellular space] => ADP [cytosol] + proton [cytosol] + hydrogenphosphate [cytosol] + Thiamin [cytosol]. thiamine transport via ABC system, no gene assigned. MetaNetX MNXR5051.
- proton [cytosol] + Thiamin [extracellular space] <=> proton [extracellular space] + Thiamin [cytosol]. Thiamine Transport in via Proton Antiport, no gene assigned. MetaNetX MNXR104829.
- proton [extracellular space] + Trimethylamine N-oxide [extracellular space] <=> proton [cytosol] + Trimethylamine N-oxide [cytosol]. Trimethylamine N-oxide transport via proton symport, reversible, no gene assigned.
- proton [extracellular space] + trimethylamine [extracellular space] <=> proton [cytosol] + trimethylamine [cytosol]. Trimethylamine transport via proton symport, reversible, no gene assigned.
- Phosphoenolpyruvate [cytosol] + Trehalose [extracellular space] => Pyruvate [cytosol] + alpha,alpha-Trehalose 6-phosphate [cytosol]. trehalose transport via PEP:Pyr PTS (EC 2.7.1.69), encoded by U7Q_RS06970 and U7Q_RS17390 and U7Q_RS17390 and unknown gene. MetaNetX MNXR5126.
- proton [extracellular space] + uracil [extracellular space] => proton [cytosol] + uracil [cytosol]. uracil transport in via proton symport, encoded by U7Q_RS07540.
- Urea [extracellular space] <=> Urea [cytosol]. Urea Transport via Facilitate Diffusion, encoded by U7Q_RS13160. MetaNetX MNXR105156.
- proton [extracellular space] + Uridine [extracellular space] <=> proton [cytosol] + Uridine [cytosol]. Uridine Transport in via Proton Symport Reversible, encoded by U7Q_RS04305. MetaNetX MNXR5310.
- Sodium [extracellular space] + Uridine [extracellular space] => Sodium [cytosol] + Uridine [cytosol]. Uridine Transport in via Sodium Symport, encoded by U7Q_RS16735. MetaNetX MNXR105167.
- proton [extracellular space] + L-valine [extracellular space] <=> proton [cytosol] + L-valine [cytosol]. L-valine reversible transport via proton symport, encoded by U7Q_RS16700 or U7Q_RS08575 or U7Q_RS16115. MetaNetX MNXR5323.
- Sodium [extracellular space] + L-valine [extracellular space] => Sodium [cytosol] + L-valine [cytosol]. L-Valine Transport in via Sodium Symport, encoded by 1158486.3.2516_27.peg or 1158486.3.897_27.peg. MetaNetX MNXR105189.
- proton [extracellular space] + Xanthine [extracellular space] => proton [cytosol] + Xanthine [cytosol]. xanthine transport in via proton symport, encoded by 1158486.3.2598.peg.
- ATP [cytosol] + Water [cytosol] + Zinc [extracellular space] => ADP [cytosol] + proton [cytosol] + hydrogenphosphate [cytosol] + Zinc [cytosol]. zinc transport via ABC system (EC 3.6.3.5), encoded by unknown gene and U7Q_RS09285 and U7Q_RS09290. MetaNetX MNXR5385.
- L-glutamate [extracellular space] + Sodium [extracellular space] => L-glutamate [cytosol] + Sodium [cytosol]. Major Facilitator (Mfs) Tcdb:2.A.18.6.3, encoded by U7Q_RS13445.
- formaldehyde [extracellular space] <=> formaldehyde [cytosol]. Free Diffusion, no gene assigned. MetaNetX MNXR99238.
- Chloride [extracellular space] <=> Chloride [cytosol]. Major Facilitator(MFS) TCDB:2.A.1.14.6, no gene assigned. MetaNetX MNXR1218.
- Adenosylcobalamin [extracellular space] + ATP [cytosol] + Water [cytosol] => Adenosylcobalamin [cytosol] + ADP [cytosol] + proton [cytosol] + hydrogenphosphate [cytosol]. Adenosylcobalamin transport via ABC system, encoded by 1158486.3.130_55.peg or 1158486.3.131_56.peg or 1158486.3.1688_55.peg. MetaNetX MNXR79875.
- Adenosylcobalamin [cytosol] => Adenosylcobalamin [extracellular space]. Release of B12 by SIMPle Diffusion, no gene assigned.
- ATP [cytosol] + Cob(I)alamin [extracellular space] + Water [cytosol] => ADP [cytosol] + Cob(I)alamin [cytosol] + proton [cytosol] + hydrogenphosphate [cytosol]. Cob(1)alamin transport via ABC system (EC 3.6.3.33), no gene assigned. MetaNetX MNXR81871.
- Cob(I)alamin [cytosol] => Cob(I)alamin [extracellular space]. Cobalamin secretion, no gene assigned.
- ATP [cytosol] + Cu2+ [extracellular space] + Water [cytosol] => ADP [cytosol] + Cu2+ [cytosol] + proton [cytosol] + hydrogenphosphate [cytosol]. Copper transport via ABC system (EC 3.6.3.4), encoded by U7Q_RS14480. MetaNetX MNXR19990.
- ATP [cytosol] + Cu2+ [cytosol] + Water [cytosol] => ADP [cytosol] + Cu2+ [extracellular space] + proton [cytosol] + hydrogenphosphate [cytosol]. Copper export via ATPase (EC 3.6.3, 3.6.3.4), encoded by U7Q_RS14480. MetaNetX MNXR19990.
- ATP [cytosol] + Water [cytosol] + potassium [extracellular space] => ADP [cytosol] + proton [extracellular space] + potassium [cytosol] + hydrogenphosphate [cytosol]. H+/K+ Gastric/Non-Gastric P-ATPase And ABC ATPase (EC 3.6.3.10, 3.6.3.12), encoded by (U7Q_RS15590 or U7Q_RS12025) or (U7Q_RS15585 or U7Q_RS12030) or (U7Q_RS15595 or U7Q_RS12020). MetaNetX MNXR100657.
- potassium [extracellular space] <=> potassium [cytosol]. potassium transport via uniport reversible (facilitated diffusion), no gene assigned. MetaNetX MNXR3189.
- proton [extracellular space] + potassium [cytosol] => proton [cytosol] + potassium [extracellular space]. potassium proton antiporter irreversible, encoded by U7Q_RS06990.
- potassium [cytosol] + Ammonium [extracellular space] => potassium [extracellular space] + Ammonium [cytosol]. ammonium transport out via K+ antiport, encoded by U7Q_RS11835. MetaNetX MNXR83450.
- ATP [cytosol] + Water [cytosol] + magnesium [extracellular space] => ADP [cytosol] + proton [cytosol] + magnesium [cytosol] + hydrogenphosphate [cytosol]. magnesium transport via ABC system (EC 3.6.3.2), no gene assigned. MetaNetX MNXR3513.
- magnesium [cytosol] <=> magnesium [extracellular space]. magnesium transport in/out via permease (no H+), encoded by U7Q_RS13455 or U7Q_RS13605. MetaNetX MNXR3516.
- ATP [cytosol] + Water [cytosol] + D-ribose [cytosol] => ADP [cytosol] + proton [cytosol] + hydrogenphosphate [cytosol] + D-ribose [extracellular space]. D-ribose transport out via ABC system, encoded by unknown genes and U7Q_RS16525 and unknown gene. MetaNetX MNXR69860.
- ATP [cytosol] + Water [cytosol] + D-ribose [extracellular space] => ADP [cytosol] + proton [cytosol] + hydrogenphosphate [cytosol] + D-ribose [cytosol]. D-ribose transport via ABC system (EC 3.6.3.17), encoded by unknown genes and U7Q_RS16525) or U7Q_RS16530. MetaNetX MNXR69860.

Subsystem: Transport, extracellular